Folate biosynthesis in Enterococcus casseliflavus EC20
Subsystem of KBase model GCF_000157355.2, a genome-scale metabolic model of Enterococcus casseliflavus EC20. It holds 7 reactions and 2 genes.
The model file names no subsystems; reactions are grouped by the subsystem or pathway that their identifiers have in BiGG, VMH, KEGG or MetaCyc, so a group may be only a fragment of its pathway.

reaction | equation | compartment | EC | gene rule | PMID
chorismate:L-glutamine aminotransferase | L-Glutamine + Chorismate <=> L-Glutamate + ADC | cytosol | 2.6.1.85 | ECBG_RS06115 | -
7,8-dihydropteroate:L-glutamate ligase (ADP-forming) | ATP + L-Glutamate + Dihydropteroate => ADP + Phosphate + H+ + Dihydrofolate | cytosol | 6.3.2.12, 6.3.2.17 | ECBG_RS03215 | -
Tetrahydrofolate:L-glutamate gamma-ligase (ADP-forming) | ATP + L-Glutamate + Tetrahydrofolate => ADP + Phosphate + H+ + THF-L-glutamate | cytosol | 6.3.2.17 | ECBG_RS03215 | -
4-amino-4-deoxychorismate pyruvate-lyase | ADC => Pyruvate + H+ + ABEE | cytosol | 4.1.3.38 | - | -
2-amino-4-hydroxy-6-hydroxymethyl-7,8-dihydropteridine:4-aminobenzoate 2-amino-4-hydroxydihydropteridine-6-methenyltransferase | ABEE + 6-hydroxymethyl dihydropterin => H2O + Dihydropteroate | cytosol | 2.5.1.15 | - | -
2-Amino-4-hydroxy-6-(erythro-1,2,3-trihydroxypropyl) dihydropteridine triphosphate phosphohydrolase (alkaline optimum) | 3 H2O + 7,8-Dihydroneopterin 3'-triphosphate => 3 Phosphate + 3 H+ + Dihydroneopterin | cytosol | 3.1.3.1 | - | -
2-amino-4-hydroxy-6-(D-erythro-1,2,3-trihydroxypropyl)-7,8-dihydropteridine glycolaldehyde-lyase | Dihydroneopterin => Glycolaldehyde + 6-hydroxymethyl dihydropterin | cytosol | 4.1.2.25 | - | -